Pathway: Carbapenem biosynthesis - Pseudomonas aeruginosa M18
KEGG pathway paf00332
Organism: Pseudomonas aeruginosa M18 (Prokaryotes > Bacteria > other Gammaproteobacteria > Pseudomonas)
Derived from the reference map by orthology, which does not show that the pathway is active here.
Class: Metabolism > Biosynthesis of other secondary metabolites

Carbapenems are broad-spectrum beta-lactam antibiotics, which are often considered as the antibiotics of last resort. A naturally occurring carbapenem, thienamycin, was first discovered in Streptomyces cattleya. This diagram shows how a simple carbapenem, carbapenem-3-carboxylate, is synthesized from malonyl-CoA and pyrroline-5-carboxylate. For structurally complex carbapenems, such as thienamycin, olivanic acid, epi-thienamycin and carbapenems of the OA-6129 group, uncertainty remains about the mechanism and timing for the inversion of the C-5 carbapenam bridgehead, the desaturation of the C-2/C-3 bond and the attachment of the C-2 and C-6 side chains.

Reactions
L-Glutamate => L-Glutamyl 5-phosphate. ATP + L-Glutamate <=> ADP + L-Glutamyl 5-phosphate (R00239, EC 2.7.2.11). Catalysed by glutamate 5-kinase: proB (PAM18_4658).
L-Glutamyl 5-phosphate => L-Glutamate 5-semialdehyde. L-Glutamate 5-semialdehyde + Orthophosphate + NADP+ <=> L-Glutamyl 5-phosphate + NADPH + H+ (R03313, EC 1.2.1.41). Catalysed by glutamate-5-semialdehyde dehydrogenase: proA (PAM18_0933).
